Formation and hydrolysis of cholesterol esters in an organism or community that the file does not name
Subsystem of modelColonErrors (franciscozorrilla/Chalmers-iGEM2018), a genome-scale metabolic model of an organism or community that the file does not name. It holds 126 reactions.

- cholesterol-ester pool → 0.0001 cholesterol-ester-10,13,16,19-docosa + 0.0001 cholesterol-ester-10,13,16-docosa + 0.0001 cholesterol-ester-10-hepta + 0.0001 cholesterol-ester-11,14,17-eico + 0.0001 cholesterol-ester-11,14-eicosa + 0.0001 cholesterol-ester-11-docose + 0.0001 cholesterol-ester-11-eico + 0.0001 cholesterol-ester-12,15,18,21-tetracosa + 0.0001 cholesterol-ester-13,16,19-doco + 0.0001 cholesterol-ester-13,16-docosa + 0.0001 cholesterol-ester-13-docose + 0.0001 cholesterol-ester-13-eicose + 0.0001 cholesterol-ester-13-octade + 0.0001 cholesterol-ester-15-tetra + 0.0041 cholesterol-ester-4,7,10,13,16,19-doco + 0.0001 cholesterol-ester-4,7,10,13,16-docosa + 0.0071 cholesterol-ester-5,8,11,14,17-eico + 0.0001 cholesterol-ester-5,8,11-eico + 0.0001 cholesterol-ester-5-tetra + 0.0001 cholesterol-ester-6,9,12,15,18,21-tetra + 0.0001 cholesterol-ester-6,9,12,15,18-tetraco + 0.0001 cholesterol-ester-6,9,12,15-octa + 0.0001 cholesterol-ester-6,9-octa + 0.0001 cholesterol-ester-7,10,13,16,19-docosa + 0.0001 cholesterol-ester-7,10,13,16-docosa + 0.0406 cholesterol-ester-7-hexa + 0.0001 cholesterol-ester-7-octade + 0.0001 cholesterol-ester-7-tetrade + 0.0001 cholesterol-ester-8,11,14,17-eico + 0.0001 cholesterol-ester-8,11-eico + 0.0001 cholesterol-ester-9,12,15,18,21-tetra + 0.0001 cholesterol-ester-9,12,15,18-tetraco + 0.0001 cholesterol-ester-9-eicose + 0.0001 cholesterol-ester-9-heptade + 0.0001 cholesterol-ester-9-octa + 0.0001 cholesterol-ester-9-tetrade + 0.0518 cholesterol-ester-arach + 0.0001 cholesterol-ester-cis-vac + 0.005 cholesterol-ester-dihomo-gamma + 0.0001 cholesterol-ester-docosa + 0.0001 cholesterol-ester-eico + 0.0001 cholesterol-ester-gamma-lin + 0.0001 cholesterol-ester-heneico + 0.0001 cholesterol-ester-hepta + 0.0001 cholesterol-ester-hexacosa + 0.0001 cholesterol-ester-hexecose + 0.0001 cholesterol-ester-laur + 0.5254 cholesterol-ester-lin + 0.0061 cholesterol-ester-linolen + 0.0081 cholesterol-ester-myrist + 0.0001 cholesterol-ester-nanode + 0.1958 cholesterol-ester-ol + 0.138 cholesterol-ester-palm + 0.0001 cholesterol-ester-palmn + 0.0001 cholesterol-ester-penta + 0.0132 cholesterol-ester-stea + 0.0001 cholesterol-ester-tetraco + 0.0001 cholesterol-ester-trico + 0.0001 cholesterol-ester-tridec in the lysosome. HMR_3537, no gene assigned.
- cholesterol-ester-4,7,10,13,16,19-doco + H2O → cholesterol + DHA in the lysosome. HMR_3581 (EC 3.1.1.13), no gene assigned.
- cholesterol-ester-5,8,11,14,17-eico + H2O → cholesterol + EPA in the lysosome. HMR_3577 (EC 3.1.1.13), no gene assigned.
- cholesterol-ester-7-hexa + H2O → 7-palmitoleic acid + cholesterol in the lysosome. HMR_3546 (EC 3.1.1.13), no gene assigned.
- cholesterol-ester-arach + H2O → arachidonate + cholesterol in the lysosome. HMR_3589 (EC 3.1.1.13), no gene assigned.
- cholesterol-ester-dihomo-gamma + H2O → cholesterol + dihomo-gamma-linolenate in the lysosome. HMR_3588 (EC 3.1.1.13), no gene assigned.
- cholesterol-ester-lin + H2O → cholesterol + linoleate in the lysosome. HMR_3586 (EC 3.1.1.13), no gene assigned.
- cholesterol-ester-linolen + H2O → cholesterol + linolenate in the lysosome. HMR_3574 (EC 3.1.1.13), no gene assigned.
- cholesterol-ester-myrist + H2O → cholesterol + myristic acid in the lysosome. HMR_3540 (EC 3.1.1.13), no gene assigned.
- cholesterol-ester-ol + H2O → cholesterol + oleate in the lysosome. HMR_3552 (EC 3.1.1.13), no gene assigned.
- cholesterol-ester-palm + H2O → cholesterol + palmitate in the lysosome. HMR_3545 (EC 3.1.1.13), no gene assigned.
- cholesterol-ester-stea + H2O → cholesterol + stearate in the lysosome. HMR_3551 (EC 3.1.1.13), no gene assigned.
- cholesterol + lauroyl-CoA → cholesterol-ester-laur + CoA in the endoplasmic reticulum. Acyl Coenzyme A:Cholesterol O-Acyltransferase (EC 2.3.1.26), no gene assigned.
- cholesterol-ester-laur + H2O → cholesterol + lauric acid in the endoplasmic reticulum. Steryl-Ester Acylhydrolase (EC 3.1.1.13), no gene assigned.
- cholesterol + tridecanoyl-CoA → cholesterol-ester-tridec + CoA in the endoplasmic reticulum. Acyl Coenzyme A:Cholesterol O-Acyltransferase (EC 2.3.1.26), no gene assigned.
- cholesterol-ester-tridec + H2O → cholesterol + tridecylic acid in the endoplasmic reticulum. Steryl-Ester Acylhydrolase (EC 3.1.1.13), no gene assigned.
- cholesterol + myristoyl-CoA → cholesterol-ester-myrist + CoA in the endoplasmic reticulum. Acyl Coenzyme A:Cholesterol O-Acyltransferase (EC 2.3.1.26), no gene assigned.
- cholesterol-ester-myrist + H2O → cholesterol + myristic acid in the endoplasmic reticulum. Steryl-Ester Acylhydrolase (EC 3.1.1.13), no gene assigned.
- (9E)-tetradecenoyl-CoA + cholesterol → cholesterol-ester-9-tetrade + CoA in the endoplasmic reticulum. Acyl Coenzyme A:Cholesterol O-Acyltransferase (EC 2.3.1.26), no gene assigned.
- cholesterol-ester-9-tetrade + H2O → (9E)-tetradecenoic acid + cholesterol in the endoplasmic reticulum. Steryl-Ester Acylhydrolase (EC 3.1.1.13), no gene assigned.
- (7Z)-tetradecenoyl-CoA + cholesterol → cholesterol-ester-7-tetrade + CoA in the endoplasmic reticulum. Acyl Coenzyme A:Cholesterol O-Acyltransferase (EC 2.3.1.26), no gene assigned.
- cholesterol-ester-7-tetrade + H2O → (7Z)-tetradecenoic acid + cholesterol in the endoplasmic reticulum. Steryl-Ester Acylhydrolase (EC 3.1.1.13), no gene assigned.
- 5-tetradecenoyl-CoA + cholesterol → cholesterol-ester-5-tetra + CoA in the endoplasmic reticulum. Acyl Coenzyme A:Cholesterol O-Acyltransferase (EC 2.3.1.26), no gene assigned.
- cholesterol-ester-5-tetra + H2O → cholesterol + physeteric acid in the endoplasmic reticulum. Steryl-Ester Acylhydrolase (EC 3.1.1.13), no gene assigned.
- cholesterol + pentadecanoyl-CoA → cholesterol-ester-penta + CoA in the endoplasmic reticulum. Acyl Coenzyme A:Cholesterol O-Acyltransferase (EC 2.3.1.26), no gene assigned.
- cholesterol-ester-penta + H2O → cholesterol + pentadecylic acid in the endoplasmic reticulum. Steryl-Ester Acylhydrolase (EC 3.1.1.13), no gene assigned.
- cholesterol + palmitoyl-CoA → cholesterol-ester-palm + CoA in the endoplasmic reticulum. HMR_3632 (EC 2.3.1.26), no gene assigned.
- cholesterol-ester-palm + H2O → cholesterol + palmitate in the endoplasmic reticulum. HMR_3691 (EC 3.1.1.13), no gene assigned.
- 7-hexadecenoyl-CoA + cholesterol → cholesterol-ester-7-hexa + CoA in the endoplasmic reticulum. Acyl Coenzyme A:Cholesterol O-Acyltransferase (EC 2.3.1.26), no gene assigned.
- cholesterol-ester-7-hexa + H2O → 7-palmitoleic acid + cholesterol in the endoplasmic reticulum. Steryl-Ester Acylhydrolase (EC 3.1.1.13), no gene assigned.
- cholesterol + palmitoleoyl-CoA → cholesterol-ester-palmn + CoA in the endoplasmic reticulum. HMR_3634 (EC 2.3.1.26), no gene assigned.
- cholesterol-ester-palmn + H2O → cholesterol + palmitolate in the endoplasmic reticulum. HMR_3693 (EC 3.1.1.13), no gene assigned.
- cholesterol + heptadecanoyl-CoA → cholesterol-ester-hepta + CoA in the endoplasmic reticulum. Acyl Coenzyme A:Cholesterol O-Acyltransferase (EC 2.3.1.26), no gene assigned.
- cholesterol-ester-hepta + H2O → cholesterol + margaric acid in the endoplasmic reticulum. Steryl-Ester Acylhydrolase (EC 3.1.1.13), no gene assigned.
- (10Z)-heptadecenoyl-CoA + cholesterol → cholesterol-ester-10-hepta + CoA in the endoplasmic reticulum. Acyl Coenzyme A:Cholesterol O-Acyltransferase (EC 2.3.1.26), no gene assigned.
- cholesterol-ester-10-hepta + H2O → (10Z)-heptadecenoic acid + cholesterol in the endoplasmic reticulum. Steryl-Ester Acylhydrolase (EC 3.1.1.13), no gene assigned.
- 9-heptadecenoyl-CoA + cholesterol → cholesterol-ester-9-heptade + CoA in the endoplasmic reticulum. Acyl Coenzyme A:Cholesterol O-Acyltransferase (EC 2.3.1.26), no gene assigned.
- cholesterol-ester-9-heptade + H2O → 9-heptadecylenic acid + cholesterol in the endoplasmic reticulum. Steryl-Ester Acylhydrolase (EC 3.1.1.13), no gene assigned.
- cholesterol + stearoyl-CoA → cholesterol-ester-stea + CoA in the endoplasmic reticulum. HMR_3638 (EC 2.3.1.26), no gene assigned.
- cholesterol-ester-stea + H2O → cholesterol + stearate in the endoplasmic reticulum. HMR_3697 (EC 3.1.1.13), no gene assigned.
- (13Z)-octadecenoyl-CoA + cholesterol → cholesterol-ester-13-octade + CoA in the endoplasmic reticulum. Acyl Coenzyme A:Cholesterol O-Acyltransferase (EC 2.3.1.26), no gene assigned.
- cholesterol-ester-13-octade + H2O → (13Z)-octadecenoic acid + cholesterol in the endoplasmic reticulum. Steryl-Ester Acylhydrolase (EC 3.1.1.13), no gene assigned.
- cholesterol + cis-vaccenoyl-CoA → cholesterol-ester-cis-vac + CoA in the endoplasmic reticulum. Acyl Coenzyme A:Cholesterol O-Acyltransferase (EC 2.3.1.26), no gene assigned.
- cholesterol-ester-cis-vac + H2O → cholesterol + cis-vaccenic acid in the endoplasmic reticulum. Steryl-Ester Acylhydrolase (EC 3.1.1.13), no gene assigned.
- cholesterol + oleoyl-CoA → cholesterol-ester-ol + CoA in the endoplasmic reticulum. HMR_3641 (EC 2.3.1.26), no gene assigned.
- cholesterol-ester-ol + H2O → cholesterol + oleate in the endoplasmic reticulum. HMR_3700 (EC 3.1.1.13), no gene assigned.
- (9E)-octadecenoyl-CoA + cholesterol → cholesterol-ester-9-octa + CoA in the endoplasmic reticulum. Acyl Coenzyme A:Cholesterol O-Acyltransferase (EC 2.3.1.26), no gene assigned.
- cholesterol-ester-9-octa + H2O → cholesterol + elaidate in the endoplasmic reticulum. Steryl-Ester Acylhydrolase (EC 3.1.1.13), no gene assigned.
- (7Z)-octadecenoyl-CoA + cholesterol → cholesterol-ester-7-octade + CoA in the endoplasmic reticulum. HMR_3643 (EC 2.3.1.26), no gene assigned.
- (6Z,9Z)-octadecadienoyl-CoA + cholesterol → cholesterol-ester-6,9-octa + CoA in the endoplasmic reticulum. Acyl Coenzyme A:Cholesterol O-Acyltransferase (EC 2.3.1.26), no gene assigned.
- cholesterol-ester-6,9-octa + H2O → (6Z,9Z)-octadecadienoic acid + cholesterol in the endoplasmic reticulum. Steryl-Ester Acylhydrolase (EC 3.1.1.13), no gene assigned.
- cholesterol + nonadecanoyl-CoA → cholesterol-ester-nanode + CoA in the endoplasmic reticulum. Acyl Coenzyme A:Cholesterol O-Acyltransferase (EC 2.3.1.26), no gene assigned.
- cholesterol-ester-nanode + H2O → cholesterol + nonadecylic acid in the endoplasmic reticulum. Steryl-Ester Acylhydrolase (EC 3.1.1.13), no gene assigned.
- cholesterol + eicosanoyl-CoA → cholesterol-ester-eico + CoA in the endoplasmic reticulum. Acyl Coenzyme A:Cholesterol O-Acyltransferase (EC 2.3.1.26), no gene assigned.
- cholesterol-ester-eico + H2O → cholesterol + eicosanoate in the endoplasmic reticulum. Steryl-Ester Acylhydrolase (EC 3.1.1.13), no gene assigned.
- (13Z)-eicosenoyl-CoA + cholesterol → cholesterol-ester-13-eicose + CoA in the endoplasmic reticulum. Acyl Coenzyme A:Cholesterol O-Acyltransferase (EC 2.3.1.26), no gene assigned.
- cholesterol-ester-13-eicose + H2O → (13Z)-eicosenoic acid + cholesterol in the endoplasmic reticulum. Steryl-Ester Acylhydrolase (EC 3.1.1.13), no gene assigned.
- (11Z)-eicosenoyl-CoA + cholesterol → cholesterol-ester-11-eico + CoA in the endoplasmic reticulum. Acyl Coenzyme A:Cholesterol O-Acyltransferase (EC 2.3.1.26), no gene assigned.
- cholesterol-ester-11-eico + H2O → cholesterol + cis-gondoic acid in the endoplasmic reticulum. Steryl-Ester Acylhydrolase (EC 3.1.1.13), no gene assigned.
- 9-eicosenoyl-CoA + cholesterol → cholesterol-ester-9-eicose + CoA in the endoplasmic reticulum. Acyl Coenzyme A:Cholesterol O-Acyltransferase (EC 2.3.1.26), no gene assigned.
- cholesterol-ester-9-eicose + H2O → 9-eicosenoic acid + cholesterol in the endoplasmic reticulum. Steryl-Ester Acylhydrolase (EC 3.1.1.13), no gene assigned.
- (8Z,11Z)-eicosadienoyl-CoA + cholesterol → cholesterol-ester-8,11-eico + CoA in the endoplasmic reticulum. Acyl Coenzyme A:Cholesterol O-Acyltransferase (EC 2.3.1.26), no gene assigned.
- cholesterol-ester-8,11-eico + H2O → 8,11-eicosadienoic acid + cholesterol in the endoplasmic reticulum. Steryl-Ester Acylhydrolase (EC 3.1.1.13), no gene assigned.
- (5Z,8Z,11Z)-eicosatrienoyl-CoA + cholesterol → cholesterol-ester-5,8,11-eico + CoA in the endoplasmic reticulum. Acyl Coenzyme A:Cholesterol O-Acyltransferase (EC 2.3.1.26), no gene assigned.
- cholesterol-ester-5,8,11-eico + H2O → cholesterol + mead acid in the endoplasmic reticulum. Steryl-Ester Acylhydrolase (EC 3.1.1.13), no gene assigned.
- cholesterol + heneicosanoyl-CoA → cholesterol-ester-heneico + CoA in the endoplasmic reticulum. Acyl Coenzyme A:Cholesterol O-Acyltransferase (EC 2.3.1.26), no gene assigned.
- cholesterol-ester-heneico + H2O → cholesterol + henicosanoic acid in the endoplasmic reticulum. Steryl-Ester Acylhydrolase (EC 3.1.1.13), no gene assigned.
- cholesterol + docosanoyl-CoA → cholesterol-ester-docosa + CoA in the endoplasmic reticulum. Acyl Coenzyme A:Cholesterol O-Acyltransferase (EC 2.3.1.26), no gene assigned.
- cholesterol-ester-docosa + H2O → behenic acid + cholesterol in the endoplasmic reticulum. Steryl-Ester Acylhydrolase (EC 3.1.1.13), no gene assigned.
- (13Z)-docosenoyl-CoA + cholesterol → cholesterol-ester-13-docose + CoA in the endoplasmic reticulum. Acyl Coenzyme A:Cholesterol O-Acyltransferase (EC 2.3.1.26), no gene assigned.
- cholesterol-ester-13-docose + H2O → cholesterol + cis-erucic acid in the endoplasmic reticulum. Steryl-Ester Acylhydrolase (EC 3.1.1.13), no gene assigned.
- (11Z)-docosenoyl-CoA + cholesterol → cholesterol-ester-11-docose + CoA in the endoplasmic reticulum. Acyl Coenzyme A:Cholesterol O-Acyltransferase (EC 2.3.1.26), no gene assigned.
- cholesterol-ester-11-docose + H2O → cholesterol + cis-cetoleic acid in the endoplasmic reticulum. Steryl-Ester Acylhydrolase (EC 3.1.1.13), no gene assigned.
- cholesterol + tricosanoyl-CoA → cholesterol-ester-trico + CoA in the endoplasmic reticulum. Acyl Coenzyme A:Cholesterol O-Acyltransferase (EC 2.3.1.26), no gene assigned.
- cholesterol-ester-trico + H2O → cholesterol + tricosanoic acid in the endoplasmic reticulum. Steryl-Ester Acylhydrolase (EC 3.1.1.13), no gene assigned.
- cholesterol + tetracosanoyl-CoA → cholesterol-ester-tetraco + CoA in the endoplasmic reticulum. Acyl Coenzyme A:Cholesterol O-Acyltransferase (EC 2.3.1.26), no gene assigned.
- cholesterol-ester-tetraco + H2O → cholesterol + lignocerate in the endoplasmic reticulum. Steryl-Ester Acylhydrolase (EC 3.1.1.13), no gene assigned.
- (15Z)-tetracosenoyl-CoA + cholesterol → cholesterol-ester-15-tetra + CoA in the endoplasmic reticulum. Acyl Coenzyme A:Cholesterol O-Acyltransferase (EC 2.3.1.26), no gene assigned.
- cholesterol-ester-15-tetra + H2O → cholesterol + nervonic acid in the endoplasmic reticulum. Steryl-Ester Acylhydrolase (EC 3.1.1.13), no gene assigned.
- cholesterol + hexacosanoyl-CoA → cholesterol-ester-hexacosa + CoA in the endoplasmic reticulum. Acyl Coenzyme A:Cholesterol O-Acyltransferase (EC 2.3.1.26), no gene assigned.
- cholesterol-ester-hexacosa + H2O → cerotic acid + cholesterol in the endoplasmic reticulum. Steryl-Ester Acylhydrolase (EC 3.1.1.13), no gene assigned.
- cholesterol + hexacosenoyl-CoA → cholesterol-ester-hexecose + CoA in the endoplasmic reticulum. Acyl Coenzyme A:Cholesterol O-Acyltransferase (EC 2.3.1.26), no gene assigned.
- cholesterol-ester-hexecose + H2O → cholesterol + ximenic acid in the endoplasmic reticulum. Steryl-Ester Acylhydrolase (EC 3.1.1.13), no gene assigned.
- cholesterol + linolenoyl-CoA → cholesterol-ester-linolen + CoA in the endoplasmic reticulum. HMR_3661 (EC 2.3.1.26), no gene assigned.
- cholesterol-ester-linolen + H2O → cholesterol + linolenate in the endoplasmic reticulum. HMR_3720 (EC 3.1.1.13), no gene assigned.
- (6Z,9Z,12Z,15Z)-octadecatetraenoyl-CoA + cholesterol → cholesterol-ester-6,9,12,15-octa + CoA in the endoplasmic reticulum. Acyl Coenzyme A:Cholesterol O-Acyltransferase (EC 2.3.1.26), no gene assigned.
- cholesterol-ester-6,9,12,15-octa + H2O → cholesterol + stearidonic acid in the endoplasmic reticulum. Steryl-Ester Acylhydrolase (EC 3.1.1.13), no gene assigned.
- (8Z,11Z,14Z,17Z)-eicosatetraenoyl-CoA + cholesterol → cholesterol-ester-8,11,14,17-eico + CoA in the endoplasmic reticulum. Acyl Coenzyme A:Cholesterol O-Acyltransferase (EC 2.3.1.26), no gene assigned.
- cholesterol-ester-8,11,14,17-eico + H2O → cholesterol + omega-3-arachidonic acid in the endoplasmic reticulum. Steryl-Ester Acylhydrolase (EC 3.1.1.13), no gene assigned.
- (5Z,8Z,11Z,14Z,17Z)-eicosapentaenoyl-CoA + cholesterol → cholesterol-ester-5,8,11,14,17-eico + CoA in the endoplasmic reticulum. Acyl Coenzyme A:Cholesterol O-Acyltransferase (EC 2.3.1.26), no gene assigned.
- cholesterol-ester-5,8,11,14,17-eico + H2O → cholesterol + EPA in the endoplasmic reticulum. Steryl-Ester Acylhydrolase (EC 3.1.1.13), no gene assigned.
- (7Z,10Z,13Z,16Z,19Z)-docosapentaenoyl-CoA + cholesterol → cholesterol-ester-7,10,13,16,19-docosa + CoA in the endoplasmic reticulum. Acyl Coenzyme A:Cholesterol O-Acyltransferase (EC 2.3.1.26), no gene assigned.
- cholesterol-ester-7,10,13,16,19-docosa + H2O → cholesterol + DPA in the endoplasmic reticulum. Steryl-Ester Acylhydrolase (EC 3.1.1.13), no gene assigned.
- (9Z,12Z,15Z,18Z,21Z)-tetracosapentaenoyl-CoA + cholesterol → cholesterol-ester-9,12,15,18,21-tetra + CoA in the endoplasmic reticulum. Acyl Coenzyme A:Cholesterol O-Acyltransferase (EC 2.3.1.26), no gene assigned.
- cholesterol-ester-9,12,15,18,21-tetra + H2O → (9Z,12Z,15Z,18Z,21Z)-TPA + cholesterol in the endoplasmic reticulum. Steryl-Ester Acylhydrolase (EC 3.1.1.13), no gene assigned.
- (6Z,9Z,12Z,15Z,18Z,21Z)-tetracosahexaenoyl-CoA + cholesterol → cholesterol-ester-6,9,12,15,18,21-tetra + CoA in the endoplasmic reticulum. Acyl Coenzyme A:Cholesterol O-Acyltransferase (EC 2.3.1.26), no gene assigned.
- cholesterol-ester-6,9,12,15,18,21-tetra + H2O → (6Z,9Z,12Z,15Z,18Z,21Z)-THA + cholesterol in the endoplasmic reticulum. Steryl-Ester Acylhydrolase (EC 3.1.1.13), no gene assigned.
- (4Z,7Z,10Z,13Z,16Z,19Z)-docosahexaenoyl-CoA + cholesterol → cholesterol-ester-4,7,10,13,16,19-doco + CoA in the endoplasmic reticulum. Acyl Coenzyme A:Cholesterol O-Acyltransferase (EC 2.3.1.26), no gene assigned.
- cholesterol-ester-4,7,10,13,16,19-doco + H2O → cholesterol + DHA in the endoplasmic reticulum. Steryl-Ester Acylhydrolase (EC 3.1.1.13), no gene assigned.
- (11Z,14Z,17Z)-eicosatrienoyl-CoA + cholesterol → cholesterol-ester-11,14,17-eico + CoA in the endoplasmic reticulum. Acyl Coenzyme A:Cholesterol O-Acyltransferase (EC 2.3.1.26), no gene assigned.
- cholesterol-ester-11,14,17-eico + H2O → (11Z,14Z,17Z)-eicosatrienoic acid + cholesterol in the endoplasmic reticulum. Steryl-Ester Acylhydrolase (EC 3.1.1.13), no gene assigned.
- 13,16,19-docosatrienoyl-CoA + cholesterol → cholesterol-ester-13,16,19-doco + CoA in the endoplasmic reticulum. Acyl Coenzyme A:Cholesterol O-Acyltransferase (EC 2.3.1.26), no gene assigned.
- cholesterol-ester-13,16,19-doco + H2O → 13,16,19-docosatrienoic acid + cholesterol in the endoplasmic reticulum. Steryl-Ester Acylhydrolase (EC 3.1.1.13), no gene assigned.
- 10,13,16,19-docosatetraenoyl-CoA + cholesterol → cholesterol-ester-10,13,16,19-docosa + CoA in the endoplasmic reticulum. HMR_3671 (EC 2.3.1.26), no gene assigned.
- 12,15,18,21-tetracosatetraenoyl-CoA + cholesterol → cholesterol-ester-12,15,18,21-tetracosa + CoA in the endoplasmic reticulum. HMR_3672 (EC 2.3.1.26), no gene assigned.
- cholesterol + linoleoyl-CoA → cholesterol-ester-lin + CoA in the endoplasmic reticulum. HMR_3673 (EC 2.3.1.26), no gene assigned.
- cholesterol-ester-lin + H2O → cholesterol + linoleate in the endoplasmic reticulum. HMR_3732 (EC 3.1.1.13), no gene assigned.
- cholesterol + gamma-linolenoyl-CoA → cholesterol-ester-gamma-lin + CoA in the endoplasmic reticulum. HMR_3674 (EC 2.3.1.26), no gene assigned.
- cholesterol-ester-gamma-lin + H2O → cholesterol + gamma-linolenate in the endoplasmic reticulum. HMR_3733 (EC 3.1.1.13), no gene assigned.
- cholesterol + dihomo-gamma-linolenoyl-CoA → cholesterol-ester-dihomo-gamma + CoA in the endoplasmic reticulum. Acyl Coenzyme A:Cholesterol O-Acyltransferase (EC 2.3.1.26), no gene assigned.
- cholesterol-ester-dihomo-gamma + H2O → cholesterol + dihomo-gamma-linolenate in the endoplasmic reticulum. Steryl-Ester Acylhydrolase (EC 3.1.1.13), no gene assigned.
- arachidonyl-CoA + cholesterol → cholesterol-ester-arach + CoA in the endoplasmic reticulum. HMR_3676 (EC 2.3.1.26), no gene assigned.
- cholesterol-ester-arach + H2O → arachidonate + cholesterol in the endoplasmic reticulum. HMR_3735 (EC 3.1.1.13), no gene assigned.
- (7Z,10Z,13Z,16Z)-docosatetraenoyl-CoA + cholesterol → cholesterol-ester-7,10,13,16-docosa + CoA in the endoplasmic reticulum. Acyl Coenzyme A:Cholesterol O-Acyltransferase (EC 2.3.1.26), no gene assigned.
- cholesterol-ester-7,10,13,16-docosa + H2O → adrenic acid + cholesterol in the endoplasmic reticulum. Steryl-Ester Acylhydrolase (EC 3.1.1.13), no gene assigned.
- (9Z,12Z,15Z,18Z)-tetracosatetraenoyl-CoA + cholesterol → cholesterol-ester-9,12,15,18-tetraco + CoA in the endoplasmic reticulum. Acyl Coenzyme A:Cholesterol O-Acyltransferase (EC 2.3.1.26), no gene assigned.
- cholesterol-ester-9,12,15,18-tetraco + H2O → (9Z,12Z,15Z,18Z)-TTA + cholesterol in the endoplasmic reticulum. Steryl-Ester Acylhydrolase (EC 3.1.1.13), no gene assigned.
- (6Z,9Z,12Z,15Z,18Z)-tetracosapentaenoyl-CoA + cholesterol → cholesterol-ester-6,9,12,15,18-tetraco + CoA in the endoplasmic reticulum. Acyl Coenzyme A:Cholesterol O-Acyltransferase (EC 2.3.1.26), no gene assigned.
- cholesterol-ester-6,9,12,15,18-tetraco + H2O → (6Z,9Z,12Z,15Z,18Z)-TPA + cholesterol in the endoplasmic reticulum. Steryl-Ester Acylhydrolase (EC 3.1.1.13), no gene assigned.
- (4Z,7Z,10Z,13Z,16Z)-docosapentaenoyl-CoA + cholesterol → cholesterol-ester-4,7,10,13,16-docosa + CoA in the endoplasmic reticulum. Acyl Coenzyme A:Cholesterol O-Acyltransferase (EC 2.3.1.26), no gene assigned.
- cholesterol-ester-4,7,10,13,16-docosa + H2O → (4Z,7Z,10Z,13Z,16Z)-DPA + cholesterol in the endoplasmic reticulum. Steryl-Ester Acylhydrolase (EC 3.1.1.13), no gene assigned.
- (11Z,14Z)-eicosadienoyl-CoA + cholesterol → cholesterol-ester-11,14-eicosa + CoA in the endoplasmic reticulum. Acyl Coenzyme A:Cholesterol O-Acyltransferase (EC 2.3.1.26), no gene assigned.
- cholesterol-ester-11,14-eicosa + H2O → (11Z,14Z)-eicosadienoic acid + cholesterol in the endoplasmic reticulum. Steryl-Ester Acylhydrolase (EC 3.1.1.13), no gene assigned.
- (13Z,16Z)-docosadienoyl-CoA + cholesterol → cholesterol-ester-13,16-docosa + CoA in the endoplasmic reticulum. Acyl Coenzyme A:Cholesterol O-Acyltransferase (EC 2.3.1.26), no gene assigned.
- cholesterol-ester-13,16-docosa + H2O → (13Z,16Z)-docosadienoic acid + cholesterol in the endoplasmic reticulum. Steryl-Ester Acylhydrolase (EC 3.1.1.13), no gene assigned.
- 10,13,16-docosatrienoyl-CoA + cholesterol → cholesterol-ester-10,13,16-docosa + CoA in the endoplasmic reticulum. HMR_3683 (EC 2.3.1.26), no gene assigned.